A KEGG organism pathway
Organism: Streptomyces lividans (Prokaryotes > Bacteria > Actinomycetota > Streptomyces) (part 8 of 10)
Derived from the reference map by orthology, which does not show that the pathway is active here.

[Further reactions]
- Xanthosine 5'-phosphate <=> Xanthosine. Xanthosine 5'-phosphate + H2O <=> Xanthosine + Orthophosphate (R02719, EC 3.1.3.5). Catalysed by 5'-nucleotidase: SLIV_17615; 5'-nucleotidase: nagD.
- Xanthosine <=> Xanthine. Xanthosine + Orthophosphate <=> Xanthine + alpha-D-Ribose 1-phosphate (R02297, EC 2.4.2.1). Catalysed by purine-nucleoside phosphorylase: punA.
- dGTP <=> dGMP. dGTP + H2O <=> dGMP + Diphosphate (R01855, EC 3.6.1.-). Catalysed by XTP/dITP diphosphohydrolase: SLIV_23175.
- dGTP <=> Deoxyguanosine. dGTP + H2O <=> Deoxyguanosine + Triphosphate (R01856, EC 3.1.5.1). Catalysed by dGTPase: SLIV_25335.
- Deoxyguanosine <=> dGMP. dGMP + H2O <=> Deoxyguanosine + Orthophosphate (R01968, EC 3.1.3.5). Catalysed by 5'-nucleotidase: SLIV_17615; 5'-nucleotidase: nagD.
- Deoxyguanosine <=> Guanine. Deoxyguanosine + Orthophosphate <=> Guanine + 2-Deoxy-D-ribose 1-phosphate (R01969, EC 2.4.2.1). Catalysed by purine-nucleoside phosphorylase: punA.
- Tetrahydrofolate <=> 10-Formyltetrahydrofolate. 10-Formyltetrahydrofolate + H2O <=> Formate + Tetrahydrofolate (R00944, EC 3.5.1.10). Catalysed by formyltetrahydrofolate deformylase: purU (SLIV_16415).
- Folinic acid <=> 5,10-Methenyltetrahydrofolate. ATP + Folinic acid + H+ <=> ADP + Orthophosphate + 5,10-Methenyltetrahydrofolate (R02301, EC 6.3.3.2). Catalysed by 5-formyltetrahydrofolate cyclo-ligase: SLIV_21775.
- Tetrahydrofolate <=> 10-Formyltetrahydrofolate. L-Methionyl-tRNA + 10-Formyltetrahydrofolate <=> Tetrahydrofolate + N-Formylmethionyl-tRNA (R03940, EC 2.1.2.9). Catalysed by methionyl-tRNA formyltransferase: fmt (SLIV_30405), SLIV_35445.
- Tetrahydrofolate <=> 5,10-Methenyltetrahydrofolate. 5'-Phosphoribosylglycinamide + 5,10-Methenyltetrahydrofolate + H2O <=> 5'-Phosphoribosyl-N-formylglycinamide + Tetrahydrofolate (R04326, EC 2.1.2.2). Catalysed by phosphoribosylglycinamide formyltransferase 1: purN.
- Thiosulfate <=> Sulfite. Thiosulfate + Cyanide ion <=> Sulfite + Thiocyanate (R01931, EC 2.8.1.1). Catalysed by thiosulfate/3-mercaptopyruvate sulfurtransferase: sseB, SLIV_17555.
- Adenylyl sulfate <=> P1,P4-Bis(5'-adenosyl)tetraphosphate. Adenylyl sulfate + ATP <=> Sulfate + P1,P4-Bis(5'-adenosyl)tetraphosphate (R01618, EC 2.7.7.53). Catalysed by ATP adenylyltransferase: SLIV_30125.
- AMP <=> Adenosine. ATP + Adenosine <=> ADP + AMP (R00185, EC 2.7.1.20). Catalysed by adenosine kinase: adoK (SLIV_26915).
- Adenosine <=> Adenine. Adenosine + Orthophosphate <=> Adenine + alpha-D-Ribose 1-phosphate (R01561, EC 2.4.2.1). Catalysed by purine-nucleoside phosphorylase: punA; purine-nucleoside/S-methyl-5'-thioadenosine phosphorylase / adenosine deaminase: SLIV_27300.
- AMP <=> Adenine. AMP + Diphosphate <=> Adenine + 5-Phospho-alpha-D-ribose 1-diphosphate (R00190, EC 2.4.2.7). Catalysed by adenine phosphoribosyltransferase: apt (SLIV_30205).
- P1,P4-Bis(5'-adenosyl)tetraphosphate <=> ADP. ADP + ATP <=> Orthophosphate + P1,P4-Bis(5'-adenosyl)tetraphosphate (R00126, EC 2.7.7.53). Catalysed by ATP adenylyltransferase: SLIV_30125.
- ATP <=> 3',5'-Cyclic AMP. ATP <=> 3',5'-Cyclic AMP + Diphosphate (R00089, EC 4.6.1.1). Catalysed by adenylate cyclase: cya.
- 3',5'-Cyclic AMP <=> AMP. 3',5'-Cyclic AMP + H2O <=> AMP (R00191, EC 3.1.4.53). Catalysed by 3',5'-cyclic-AMP phosphodiesterase: SLIV_07765.
- dATP <=> dADP. dATP + Pyruvate <=> dADP + Phosphoenolpyruvate (R01138, EC 2.7.1.40). Catalysed by pyruvate kinase: pyk1, pyk2.
- dADP <=> dAMP. ATP + dAMP <=> ADP + dADP (R01547, EC 2.7.4.3). Catalysed by adenylate kinase: adk.
- dAMP <=> Deoxyadenosine. dAMP + H2O <=> Deoxyadenosine + Orthophosphate (R02088, EC 3.1.3.5). Catalysed by 5'-nucleotidase: SLIV_17615; 5'-nucleotidase: nagD.
- Deoxyadenosine <=> Deoxyinosine. Deoxyadenosine + H2O <=> Deoxyinosine + Ammonia (R02556, EC 3.5.4.4). Catalysed by adenosine deaminase: add2, add1, SLIV_15120.
- Deoxyadenosine <=> Adenine. Deoxyadenosine + Orthophosphate <=> Adenine + 2-Deoxy-D-ribose 1-phosphate (R02557, EC 2.4.2.1). Catalysed by purine-nucleoside phosphorylase: punA.
- Methanesulfonic acid <=> Sulfite. Methanesulfonic acid + Reduced FMN + Oxygen <=> FMN + Sulfite + H2O + Formaldehyde (R10206, EC 1.14.14.34, 1.14.14.5). Catalysed by FMN reductase: SLIV_21315.
- L-Methionine <=> Methanethiol. L-Methionine + H2O <=> Methanethiol + Ammonia + 2-Oxobutanoate (R00654, EC 4.4.1.11). Catalysed by methionine-gamma-lyase: SLIV_31320.
- Cob(I)yrinate a,c diamide <=> Adenosyl cobyrinate a,c diamide. Cob(I)yrinate a,c diamide + ATP <=> Adenosyl cobyrinate a,c diamide + Triphosphate (R05220, EC 2.5.1.17). Catalysed by cob(I)alamin adenosyltransferase: SLIV_11590; cob(I)alamin adenosyltransferase: SLIV_28460.
- 1-(5'-Phosphoribosyl)-5-amino-4-imidazolecarboxamide <=> 5-Amino-4-imidazolecarboxyamide. 1-(5'-Phosphoribosyl)-5-amino-4-imidazolecarboxamide + Diphosphate <=> 5-Amino-4-imidazolecarboxyamide + 5-Phospho-alpha-D-ribose 1-diphosphate (R04378, EC 2.4.2.7). Catalysed by adenine phosphoribosyltransferase: apt.
- Hypoxanthine <=> Adenine. Adenine + H2O <=> Hypoxanthine + Ammonia (R01244, EC 3.5.4.2). Catalysed by adenine deaminase: SLIV_24955.
- Hypoxanthine <=> Deoxyinosine. Deoxyinosine + Orthophosphate <=> Hypoxanthine + 2-Deoxy-D-ribose 1-phosphate (R02748, EC 2.4.2.1). Catalysed by purine-nucleoside phosphorylase: punA.
- IMP <=> Hypoxanthine. IMP + Diphosphate <=> Hypoxanthine + 5-Phospho-alpha-D-ribose 1-diphosphate (R01132, EC 2.4.2.8). Catalysed by hypoxanthine phosphoribosyltransferase: hpt.
- IMP <=> GMP. IMP + Ammonia + NADP+ <=> GMP + NADPH + H+ (R01134, EC 1.7.1.7). Catalysed by GMP reductase: guaB1 (SLIV_30460).
- Dimethylallyl diphosphate <=> tRNA containing 6-isopentenyladenosine. Dimethylallyl diphosphate + tRNA adenine <=> Diphosphate + tRNA containing 6-isopentenyladenosine (R01122, EC 2.5.1.75). Catalysed by tRNA dimethylallyltransferase: miaA (SLIV_09660).
- 3-Methyl-2-oxobutanoic acid <=> L-Valine. L-Valine + Pyruvate <=> 3-Methyl-2-oxobutanoic acid + L-Alanine (R01215, EC 2.6.1.66). Catalysed by alanine-synthesizing transaminase: SLIV_07030, alaA.
- 3-Methyl-2-oxobutanoic acid <=> L-Valine. L-Valine + H2O + NAD+ <=> 3-Methyl-2-oxobutanoic acid + Ammonia + NADH + H+ (R01434, EC 1.4.1.23). Catalysed by valine dehydrogenase (NAD+): vdh (SLIV_17980).
- 3-Methyl-2-oxobutanoic acid <=> [Dihydrolipoyllysine-residue (2-methylpropanoyl)transferase] S-(2-methylpropanoyl)dihydrolipoyllysine. 3-Methyl-2-oxobutanoic acid + Enzyme N6-(lipoyl)lysine <=> [Dihydrolipoyllysine-residue (2-methylpropanoyl)transferase] S-(2-methylpropanoyl)dihydrolipoyllysine + CO2 (R01701, EC 1.2.4.4). Catalysed by 2-oxoisovalerate dehydrogenase E1 component subunit alpha: SLIV_19120, SLIV_19195; 2-oxoisovalerate dehydrogenase E1 component subunit beta: bkdB, pdhB.
- 2-Oxobutanoate <=> 2-(alpha-Hydroxypropyl)thiamine diphosphate. 2-Oxobutanoate + Thiamin diphosphate <=> 2-(alpha-Hydroxypropyl)thiamine diphosphate + CO2 (R10996, EC 1.2.4.4). Catalysed by 2-oxoisovalerate dehydrogenase E1 component subunit alpha: SLIV_19120, SLIV_19195; 2-oxoisovalerate dehydrogenase E1 component subunit beta: bkdB, pdhB.
- 2-(alpha-Hydroxypropyl)thiamine diphosphate <=> Enzyme N6-(S-propyldihydrolipoyl)lysine. 2-(alpha-Hydroxypropyl)thiamine diphosphate + Enzyme N6-(lipoyl)lysine <=> Enzyme N6-(S-propyldihydrolipoyl)lysine + Thiamin diphosphate (R10997, EC 1.2.4.4). Catalysed by 2-oxoisovalerate dehydrogenase E1 component subunit alpha: SLIV_19120, SLIV_19195; 2-oxoisovalerate dehydrogenase E1 component subunit beta: bkdB, pdhB.
- (S)-3-Methyl-2-oxopentanoic acid <=> [Dihydrolipoyllysine-residue (2-methylpropanoyl)transferase] S-(2-methylbutanoyl)dihydrolipoyllysine. (S)-3-Methyl-2-oxopentanoic acid + Enzyme N6-(lipoyl)lysine <=> [Dihydrolipoyllysine-residue (2-methylpropanoyl)transferase] S-(2-methylbutanoyl)dihydrolipoyllysine + CO2 (R04225, EC 1.2.4.4). Catalysed by 2-oxoisovalerate dehydrogenase E1 component subunit alpha: SLIV_19120, SLIV_19195; 2-oxoisovalerate dehydrogenase E1 component subunit beta: bkdB, pdhB.
- (S)-2-Methylbutanoyl-CoA <=> [Dihydrolipoyllysine-residue (2-methylpropanoyl)transferase] S-(2-methylbutanoyl)dihydrolipoyllysine. (S)-2-Methylbutanoyl-CoA + Enzyme N6-(dihydrolipoyl)lysine <=> CoA + [Dihydrolipoyllysine-residue (2-methylpropanoyl)transferase] S-(2-methylbutanoyl)dihydrolipoyllysine (R03174, EC 2.3.1.168). Catalysed by 2-oxoisovalerate dehydrogenase E2 component (dihydrolipoyl transacylase): SLIV_19130, SLIV_19205.
- alpha-D-Glucose <=> D-Fructose (R00878, EC 5.3.1.5). Catalysed by xylose isomerase: xylA (SLIV_31955).
- D-Fructose <=> D-Fructose 6-phosphate. ATP + D-Fructose <=> ADP + D-Fructose 6-phosphate (R00760, EC 2.7.1.4). Catalysed by fructokinase: SLIV_27935.
- D-Fructose 1-phosphate <=> Glycerone phosphate. D-Fructose 1-phosphate <=> Glycerone phosphate + D-Glyceraldehyde (R02568, EC 4.1.2.13). Catalysed by fructose-bisphosphate aldolase, class II: SLIV_09345, fba.
- D-Fructose 1-phosphate <=> D-Fructose 1,6-bisphosphate. ATP + D-Fructose 1-phosphate <=> ADP + D-Fructose 1,6-bisphosphate (R13203, EC 2.7.1.56). Catalysed by 1-phosphofructokinase: SLIV_21705.
- D-Fructose <=> D-Fructose 1-phosphate. Protein N(pi)-phospho-L-histidine + D-Fructose <=> Protein histidine + D-Fructose 1-phosphate (R03232, EC 2.7.1.202). Catalysed by fructose PTS system EIIBC or EIIC component: SLIV_21710.
- alpha-D-Glucose <=> beta-D-Glucose (R01602, EC 5.1.3.3). Catalysed by aldose 1-epimerase: SLIV_20035, SLIV_25665, galM.
- beta-D-Glucose <=> beta-D-Glucose 6-phosphate. ATP + beta-D-Glucose <=> ADP + beta-D-Glucose 6-phosphate (R01600, EC 2.7.1.2). Catalysed by glucokinase: SLIV_06845, SLIV_07585, SLIV_16970, glkA, SLIV_32410.
- beta-D-Glucose <=> beta-D-Glucose 6-phosphate. Polyphosphate + beta-D-Glucose <=> Polyphosphate + beta-D-Glucose 6-phosphate (R02187, EC 2.7.1.63). Catalysed by polyphosphate glucokinase: ppgK.
- alpha-D-Glucose 6-phosphate <=> alpha-D-Glucose. Protein N(pi)-phospho-L-histidine + D-Glucose <=> Protein histidine + alpha-D-Glucose 6-phosphate (R02738, EC 2.7.1.199). Catalysed by sugar PTS system EIIA component: SLIV_30810; maltose/glucose PTS system EIICB component: malX (SLIV_35775).
- CTP <=> CMP. CTP + H2O <=> CMP + Diphosphate (R00515, EC 3.6.1.-). Catalysed by nucleoside triphosphate pyrophosphatase: SLIV_13760.
- CMP <=> Cytidine. CMP + H2O <=> Cytidine + Orthophosphate (R00511, EC 3.1.3.5). Catalysed by 5'-nucleotidase: SLIV_17615; 5'-nucleotidase: nagD.
- Cytidine <=> Uridine. Cytidine + H2O <=> Uridine + Ammonia (R01878, EC 3.5.4.5). Catalysed by cytidine deaminase: SLIV_10225, SLIV_13930.
- Uracil <=> Cytosine. Cytosine + H2O <=> Uracil + Ammonia (R00974, EC 3.5.4.1). Catalysed by cytosine/creatinine deaminase: SLIV_15180.
- Uracil <=> Pseudouridine 5'-phosphate. Uracil + D-Ribose 5-phosphate <=> Pseudouridine 5'-phosphate + H2O (R01055, EC 4.2.1.70). Catalysed by pseudouridylate synthase: psuG (SLIV_27860).
- CMP <=> Cytidine. ATP + Cytidine <=> ADP + CMP (R00513, EC 2.7.1.48). Catalysed by uridine kinase: SLIV_13830.
- CMP <=> Cytidine. UTP + Cytidine <=> UDP + CMP (R00516). Catalysed by uridine kinase: SLIV_13830.
- CMP <=> Cytidine. GTP + Cytidine <=> GDP + CMP (R00517, EC 2.7.1.48). Catalysed by uridine kinase: SLIV_13830.
- CMP <=> Cytidine. dATP + Cytidine <=> dADP + CMP (R01548). Catalysed by uridine kinase: SLIV_13830.
- CMP <=> Cytidine. dGTP + Cytidine <=> dGDP + CMP (R02091). Catalysed by uridine kinase: SLIV_13830.
- CMP <=> Cytidine. dCTP + Cytidine <=> dCDP + CMP (R02371). Catalysed by uridine kinase: SLIV_13830.
- CMP <=> Cytidine. dUTP + Cytidine <=> dUDP + CMP (R02372). Catalysed by uridine kinase: SLIV_13830.
- CDP <=> CMP. ATP + CMP <=> ADP + CDP (R00512, EC 2.7.4.25). Catalysed by CMP/dCMP kinase: cmk (SLIV_28940).
- dCTP <=> dUTP. dCTP + H2O <=> dUTP + Ammonia (R02325, EC 3.5.4.13). Catalysed by dCTP deaminase: dcd (SLIV_19910).
- dUDP <=> dUMP. ATP + dUMP <=> ADP + dUDP (R02098, EC 2.7.4.9). Catalysed by dTMP kinase: SLIV_20575.
- D-Proline <=> 1-Pyrroline-2-carboxylate. D-Proline + Oxygen <=> 1-Pyrroline-2-carboxylate + Hydrogen peroxide (R02894, EC 1.4.3.3). Catalysed by D-amino-acid oxidase: SLIV_04815.
- L-Serine <=> Dehydroalanine. L-Serine <=> Dehydroalanine + H2O (R00590, EC 4.3.1.17). Catalysed by L-serine dehydratase: sdaA.
- L-Serine <=> L-Cysteine. L-Serine + Hydrogen sulfide <=> L-Cysteine + H2O (R00891, EC 4.2.1.22). Catalysed by cystathionine beta-synthase: cbs.
- L-Serine <=> 5,10-Methylenetetrahydromethanopterin. L-Serine + 5,6,7,8-Tetrahydromethanopterin <=> 5,10-Methylenetetrahydromethanopterin + Glycine + H2O (R09099, EC 2.1.2.1). Catalysed by glycine hydroxymethyltransferase: glyA1, glyA2, glyA3.
- D-Glycerate <=> 2-Hydroxy-3-oxopropanoate. D-Glycerate + NAD+ <=> 2-Hydroxy-3-oxopropanoate + NADH + H+ (R01745, EC 1.1.1.60). Catalysed by 2-hydroxy-3-oxopropionate reductase: garR (SLIV_07110).
- D-Glycerate <=> 2-Hydroxy-3-oxopropanoate. D-Glycerate + NADP+ <=> 2-Hydroxy-3-oxopropanoate + NADPH + H+ (R01747, EC 1.1.1.60). Catalysed by 2-hydroxy-3-oxopropionate reductase: garR.
- Chitin <=> N-Acetyl-D-glucosamine. Chitin + H2O <=> N-Acetyl-D-glucosamine + Chitin (R01206, EC 3.2.1.14). Catalysed by chitinase: SLIV_08845, chiC1 (SLIV_11610), SLIV_30545, chiC2 (SLIV_30620).
- Chitosan <=> D-Glucosaminide. Chitosan + H2O <=> D-Glucosaminide + Chitosan (R02833, EC 3.2.1.132). Catalysed by chitosanase: csn1 (SLIV_27590), csn2 (SLIV_34555).
- Chitin <=> Chitobiose. Chitin + H2O <=> Chitobiose + Chitin (R02334, EC 3.2.1.14). Catalysed by chitinase: SLIV_08845, chiC1, SLIV_30545, chiC2.
- Chitobiose <=> N-Acetyl-D-glucosamine. Chitobiose + H2O <=> 2 N-Acetyl-D-glucosamine (R00022, EC 3.2.1.52). Catalysed by beta-N-acetylhexosaminidase: SLIV_06645, SLIV_07985, SLIV_12190, SLIV_23880; hexosaminidase: SLIV_14075, SLIV_22980, SLIV_23745, SLIV_35275.
- Uroporphyrinogen I <=> Coproporphyrinogen I. Uroporphyrinogen I <=> Coproporphyrinogen I + 4 CO2 (R04972, EC 4.1.1.37). Catalysed by uroporphyrinogen decarboxylase: hemE.
- Protoporphyrin <=> Magnesium protoporphyrin. ATP + Protoporphyrin + Magnesium cation + H2O <=> ADP + Orthophosphate + Magnesium protoporphyrin + 2 H+ (R03877, EC 6.6.1.1). Catalysed by magnesium chelatase subunit D: SLIV_11970, SLIV_28465; magnesium chelatase subunit I: SLIV_11975.
- Heme <=> Heme O. Heme + H2O + trans,trans-Farnesyl diphosphate <=> Heme O + Diphosphate (R07411, EC 2.5.1.141). Catalysed by heme o synthase: ctaB (SLIV_28045).
- Heme O <=> Heme A. Heme O + H2O + 2 Acceptor <=> Heme A + 2 Reduced acceptor (R07412, EC 1.17.99.9). Catalysed by heme a synthase: SLIV_28065.
- Heme <=> Biliverdin. Heme + 6 Reduced ferredoxin + 3 Oxygen + 6 H+ <=> Biliverdin + Fe2+ + CO + 6 Oxidized ferredoxin + 3 H2O (R11579, EC 1.14.15.20). Catalysed by heme oxygenase (biliverdin-producing, ferredoxin): SLIV_26385.
- Hydroxyproline <=> L-1-Pyrroline-3-hydroxy-5-carboxylate. Hydroxyproline + NAD+ <=> L-1-Pyrroline-3-hydroxy-5-carboxylate + NADH + H+ (R03291, EC 1.5.1.2). Catalysed by pyrroline-5-carboxylate reductase: SLIV_21095.
- Hydroxyproline <=> L-1-Pyrroline-3-hydroxy-5-carboxylate. Hydroxyproline + NADP+ <=> L-1-Pyrroline-3-hydroxy-5-carboxylate + NADPH + H+ (R03293, EC 1.5.1.2). Catalysed by pyrroline-5-carboxylate reductase: SLIV_21095.
- L-Proline <=> D-Proline (R01255, EC 5.1.1.4). Catalysed by proline racemase: SLIV_06680.
- alpha-D-Ribose 1-phosphate <=> D-Ribose 5-phosphate (R01057, EC 5.4.2.2). Catalysed by phosphoglucomutase: celB.
- UMP <=> UTP. UTP + H2O <=> UMP + Diphosphate (R00662, EC 3.6.1.-). Catalysed by nucleoside triphosphate pyrophosphatase: SLIV_13760.
- UMP <=> Uridine. UMP + H2O <=> Uridine + Orthophosphate (R00963, EC 3.1.3.5). Catalysed by 5'-nucleotidase: SLIV_17615; 5'-nucleotidase: nagD.
- UMP <=> Uracil. UMP + Diphosphate <=> Uracil + 5-Phospho-alpha-D-ribose 1-diphosphate (R00966, EC 2.4.2.9). Catalysed by uracil phosphoribosyltransferase: upp (SLIV_18200); pyrimidine operon attenuation protein / uracil phosphoribosyltransferase: pyrR (SLIV_30330).
- UMP <=> Uridine. UTP + Uridine <=> UDP + UMP (R00967). Catalysed by uridine kinase: SLIV_13830.
- UMP <=> Uridine. GTP + Uridine <=> GDP + UMP (R00968, EC 2.7.1.48). Catalysed by uridine kinase: SLIV_13830.
- UMP <=> Uridine. ITP + Uridine <=> IDP + UMP (R00970). Catalysed by uridine kinase: SLIV_13830.
- UMP <=> Uridine. dGTP + Uridine <=> dGDP + UMP (R01880). Catalysed by uridine kinase: SLIV_13830.
- UMP <=> Uridine. dTTP + Uridine <=> dTDP + UMP (R02097). Catalysed by uridine kinase: SLIV_13830.
- UMP <=> Uridine. dCTP + Uridine <=> dCDP + UMP (R02327). Catalysed by uridine kinase: SLIV_13830.
- UMP <=> Uridine. dUTP + Uridine <=> dUDP + UMP (R02332). Catalysed by uridine kinase: SLIV_13830.
- Thiamin diphosphate <=> Thiamin monophosphate. Thiamin diphosphate + H2O <=> Thiamin monophosphate + Orthophosphate (R00615, EC 3.6.1.-). Catalysed by ribosome biogenesis GTPase / thiamine phosphate phosphatase: rsgA, SLIV_12310.
- Thiamin diphosphate <=> Thiamin triphosphate. Thiamin diphosphate + ADP <=> Thiamin triphosphate + AMP (R11319, EC 2.7.4.3). Catalysed by adenylate kinase: adk.
- 1-Phosphatidyl-D-myo-inositol <=> Inositol 1-phosphate. 1-Phosphatidyl-D-myo-inositol + H2O <=> Inositol 1-phosphate + 1,2-Diacyl-sn-glycerol (R03332, EC 3.1.4.3). Catalysed by phospholipase C: plcN (SLIV_05055).
- Inositol 1-phosphate <=> myo-Inositol. Inositol 1-phosphate + H2O <=> myo-Inositol + Orthophosphate (R01185, EC 3.1.3.25). Catalysed by myo-inositol-1(or 4)-monophosphatase: SLIV_09305, SLIV_35545.
- myo-Inositol <=> 2,4,6/3,5-Pentahydroxycyclohexanone. myo-Inositol + NAD+ <=> 2,4,6/3,5-Pentahydroxycyclohexanone + NADH + H+ (R01183, EC 1.1.1.18). Catalysed by myo-inositol 2-dehydrogenase / D-chiro-inositol 1-dehydrogenase: iolG (SLIV_03025), SLIV_04325, SLIV_06870.
- 2,4,6/3,5-Pentahydroxycyclohexanone <=> 3D-3,5/4-Trihydroxycyclohexane-1,2-dione. 2,4,6/3,5-Pentahydroxycyclohexanone <=> 3D-3,5/4-Trihydroxycyclohexane-1,2-dione + H2O (R02782, EC 4.2.1.44). Catalysed by inosose dehydratase: SLIV_04335.
- 3D-3,5/4-Trihydroxycyclohexane-1,2-dione <=> 5-Deoxy-D-glucuronate. 3D-3,5/4-Trihydroxycyclohexane-1,2-dione + H2O <=> 5-Deoxy-D-glucuronate (R08603, EC 3.7.1.22). Catalysed by 3D-(3,5/4)-trihydroxycyclohexane-1,2-dione acylhydrolase (decyclizing): SLIV_04370.
- 5-Deoxy-D-glucuronate <=> 2-Deoxy-5-keto-D-gluconic acid (R08503, EC 5.3.1.30). Catalysed by 5-deoxy-glucuronate isomerase: SLIV_04365.
- 1-Phosphatidyl-D-myo-inositol <=> Phosphatidyl-myo-inositol monomannoside. GDP-D-mannose + 1-Phosphatidyl-D-myo-inositol <=> GDP + Phosphatidyl-myo-inositol monomannoside (R12038, EC 2.4.1.345). Catalysed by phosphatidyl-myo-inositol alpha-mannosyltransferase: pimA (SLIV_30150).
- Triacylated phosphatidyl-myo-inositol monomannoside <=> Triacylated phosphatidyl-myo-inositol dimannoside. GDP-D-mannose + Triacylated phosphatidyl-myo-inositol monomannoside <=> GDP + Triacylated phosphatidyl-myo-inositol dimannoside (R12041, EC 2.4.1.346). Catalysed by phosphatidyl-myo-inositol dimannoside synthase: pimB1 (SLIV_10220), pimB2 (SLIV_27045).
- Phosphatidyl-myo-inositol monomannoside <=> Phosphatidyl-myo-inositol dimannoside. GDP-D-mannose + Phosphatidyl-myo-inositol monomannoside <=> GDP + Phosphatidyl-myo-inositol dimannoside (R12040, EC 2.4.1.346). Catalysed by phosphatidyl-myo-inositol dimannoside synthase: pimB1, pimB2.
- Menaquinone <=> Menaquinol. Menaquinone + H+ + NADH <=> Menaquinol + NAD+ (R02964, EC 1.6.5.2). Catalysed by NAD(P)H dehydrogenase (quinone): qorB (SLIV_15305).
- 4-Hydroxybenzoate <=> 4-Hydroxybenzaldehyde. 4-Hydroxybenzaldehyde + NAD+ + H2O <=> 4-Hydroxybenzoate + NADH + H+ (R01293, EC 1.2.1.28). Catalysed by benzaldehyde dehydrogenase (NAD): xylC.
- 4-Hydroxybenzoate <=> 3,4-Dihydroxybenzoate. 4-Hydroxybenzoate + Oxygen + NADPH + H+ <=> 3,4-Dihydroxybenzoate + NADP+ + H2O (R01298, EC 1.14.13.2). Catalysed by p-hydroxybenzoate 3-monooxygenase: pobA (SLIV_22275), SLIV_31250.
- 2-Polyprenyl-6-methoxy-1,4-benzoquinone <=> 2-Polyprenyl-3-methyl-6-methoxy-1,4-benzoquinone. 2-Polyprenyl-6-methoxy-1,4-benzoquinone + S-Adenosyl-L-methionine <=> 2-Polyprenyl-3-methyl-6-methoxy-1,4-benzoquinone + S-Adenosyl-L-homocysteine (R08774). Catalysed by demethylmenaquinone methyltransferase / 2-methoxy-6-polyprenyl-1,4-benzoquinol methylase: ubiE.
- Links Ubiquinol and Ubiquinone. 2 Ubiquinol + Oxygen + 4 H+ <=> 2 Ubiquinone + 2 H2O + 4 H+ (R11325, EC 7.1.1.7). Catalysed by cytochrome bd ubiquinol oxidase subunit I: SLIV_18595; cytochrome bd ubiquinol oxidase subunit II: SLIV_18590.
- L-Homocysteine <=> L-Methionine. S-Methyl-L-methionine + L-Homocysteine <=> 2 L-Methionine (R11063, EC 2.1.1.10). Catalysed by homocysteine S-methyltransferase: SLIV_07450.
- meso-2,6-Diaminoheptanedioate <=> UDP-N-acetylmuramoyl-L-alanyl-gamma-D-glutamyl-meso-2,6-diaminopimelate. ATP + UDP-N-acetylmuramoyl-L-alanyl-D-glutamate + meso-2,6-Diaminoheptanedioate <=> ADP + Orthophosphate + UDP-N-acetylmuramoyl-L-alanyl-gamma-D-glutamyl-meso-2,6-diaminopimelate (R02788, EC 6.3.2.13). Catalysed by UDP-N-acetylmuramoyl-L-alanyl-D-glutamate--2,6-diaminopimelate ligase: murE (SLIV_27260).
- UDP-N-acetylmuramoyl-L-alanyl-gamma-D-glutamyl-meso-2,6-diaminopimelate <=> UDP-N-acetylmuramoyl-L-alanyl-D-glutamyl-6-carboxy-L-lysyl-D-alanyl-D-alanine. ATP + UDP-N-acetylmuramoyl-L-alanyl-gamma-D-glutamyl-meso-2,6-diaminopimelate + D-Alanyl-D-alanine <=> ADP + Orthophosphate + UDP-N-acetylmuramoyl-L-alanyl-D-glutamyl-6-carboxy-L-lysyl-D-alanyl-D-alanine (R04617, EC 6.3.2.10). Catalysed by UDP-N-acetylmuramoyl-tripeptide--D-alanyl-D-alanine ligase: murF (SLIV_27265).
- UDP-N-acetylmuramoyl-L-alanyl-D-glutamyl-6-carboxy-L-lysyl-D-alanyl-D-alanine <=> Undecaprenyl-diphospho-N-acetylmuramoyl-L-alanyl-D-glutamyl-meso-2,6-diaminopimeloyl-D-alanyl-D-alanine. UDP-N-acetylmuramoyl-L-alanyl-D-glutamyl-6-carboxy-L-lysyl-D-alanyl-D-alanine + di-trans,poly-cis-Undecaprenyl phosphate <=> UMP + Undecaprenyl-diphospho-N-acetylmuramoyl-L-alanyl-D-glutamyl-meso-2,6-diaminopimeloyl-D-alanyl-D-alanine (R05630, EC 2.7.8.13). Catalysed by phospho-N-acetylmuramoyl-pentapeptide-transferase: mraY (SLIV_27270).
- Undecaprenyl-diphospho-N-acetylmuramoyl-L-alanyl-D-glutamyl-meso-2,6-diaminopimeloyl-D-alanyl-D-alanine <=> Undecaprenyl-diphospho-N-acetylmuramoyl-(N-acetylglucosamine)-L-alanyl-D-glutamyl-meso-2,6-diaminopimeloyl-D-alanyl-D-alanine. Undecaprenyl-diphospho-N-acetylmuramoyl-L-alanyl-D-glutamyl-meso-2,6-diaminopimeloyl-D-alanyl-D-alanine + UDP-N-acetyl-alpha-D-glucosamine <=> Undecaprenyl-diphospho-N-acetylmuramoyl-(N-acetylglucosamine)-L-alanyl-D-glutamyl-meso-2,6-diaminopimeloyl-D-alanyl-D-alanine + UDP (R05032, EC 2.4.1.227). Catalysed by UDP-N-acetylglucosamine--N-acetylmuramyl-(pentapeptide) pyrophosphoryl-undecaprenol N-acetylglucosamine transferase: murG (SLIV_27285).
- Sucrose <=> D-Glucose + D-Fructose. Sucrose + H2O <=> D-Fructose + D-Glucose (R00801, EC 3.2.1.20). Catalysed by alpha-glucosidase: SLIV_04195, SLIV_19400, SLIV_26580, SLIV_30790.
- alpha,alpha-Trehalose <=> D-Glucose. alpha,alpha-Trehalose + H2O <=> 2 D-Glucose (R00010, EC 3.2.1.28). Catalysed by alpha,alpha-trehalase: SLIV_36250.
- alpha,alpha-Trehalose <=> D-Glucose. alpha,alpha-Trehalose + Orthophosphate <=> D-Glucose + beta-D-Glucose 1-phosphate (R02727, EC 2.4.1.64). Catalysed by alpha,alpha-trehalose phosphorylase: SLIV_34330.
- UDP-glucose <=> alpha,alpha'-Trehalose 6-phosphate. UDP-glucose + alpha-D-Glucose 6-phosphate <=> UDP + alpha,alpha'-Trehalose 6-phosphate (R02737, EC 2.4.1.15). Catalysed by trehalose 6-phosphate synthase: SLIV_16945.
- alpha,alpha'-Trehalose 6-phosphate <=> alpha,alpha-Trehalose. alpha,alpha'-Trehalose 6-phosphate + H2O <=> alpha,alpha-Trehalose + Orthophosphate (R02778, EC 3.1.3.12). Catalysed by trehalose 6-phosphate phosphatase: SLIV_16955.
- Cellulose <=> Cellobiose. Cellulose + H2O <=> Cellulose + Cellobiose (R02886, EC 3.2.1.91). Catalysed by cellulose 1,4-beta-cellobiosidase: SLIV_05690.
- Cellobiose <=> D-Glucose. Cellobiose + H2O <=> 2 D-Glucose (R00306, EC 3.2.1.21). Catalysed by beta-glucosidase: SLIV_05435, SLIV_10200, SLIV_35650; beta-glucosidase: SLIV_01520, bglA, SLIV_23680, bglB, SLIV_32500.
- Cellulose <=> Cellodextrin. Cellulose + H2O <=> Cellulose + Cellodextrin (R11307, EC 3.2.1.4). Catalysed by endoglucanase: celA1 (SLIV_01130), SLIV_01395, SLIV_23465, SLIV_30510, cel1 (SLIV_34105).
- Cellodextrin <=> Cellobiose. Cellodextrin + (n-2) H2O <=> (n-2) D-Glucose + Cellobiose (R02887, EC 3.2.1.21). Catalysed by beta-glucosidase: SLIV_05435, SLIV_10200, SLIV_35650; beta-glucosidase: SLIV_01520, bglA, SLIV_23680, bglB, SLIV_32500.
- Cellodextrin <=> Cellobiose (R11308, EC 3.2.1.4, 3.2.1.91). Catalysed by endoglucanase: celA1, SLIV_01395, SLIV_23465, SLIV_30510, cel1; cellulose 1,4-beta-cellobiosidase: SLIV_05690.
- beta-D-Glucoside <=> D-Glucose. beta-D-Glucoside + H2O <=> D-Glucose + ROH (R03527, EC 3.2.1.21). Catalysed by beta-glucosidase: SLIV_05435, SLIV_10200, SLIV_35650; beta-glucosidase: SLIV_01520, bglA, SLIV_23680, bglB, SLIV_32500.
- D-Glucuronolactone <=> D-Glucarate. D-Glucuronolactone + NAD+ + 2 H2O <=> D-Glucarate + NADH + H+ (R02957, EC 1.2.1.3). Catalysed by aldehyde dehydrogenase (NAD+): SLIV_03580, SLIV_13810, SLIV_20670, SLIV_29210.
- D-Glucarate <=> 5-Dehydro-4-deoxy-D-glucarate. D-Glucarate <=> 5-Dehydro-4-deoxy-D-glucarate + H2O (R02752, EC 4.2.1.40). Catalysed by glucarate dehydratase: SLIV_01460, gudD (SLIV_24975).
- 5-Dehydro-4-deoxy-D-glucarate <=> 2,5-Dioxopentanoate. 5-Dehydro-4-deoxy-D-glucarate <=> 2,5-Dioxopentanoate + H2O + CO2 (R02279, EC 4.2.1.41). Catalysed by 5-dehydro-4-deoxyglucarate dehydratase: SLIV_24970, SLIV_28240.
- D-Glucarate <=> 2-Dehydro-3-deoxy-D-glucarate. D-Glucarate <=> 2-Dehydro-3-deoxy-D-glucarate + H2O (R08056, EC 4.2.1.40). Catalysed by glucarate dehydratase: SLIV_01460, gudD.
- L-Xylulose <=> L-Xylulose 1-phosphate. ATP + L-Xylulose <=> ADP + L-Xylulose 1-phosphate (R01902, EC 2.7.1.5). Catalysed by rhamnulokinase: SLIV_33860.
- O-Succinyl-L-homoserine <=> 2-Oxobutanoate. O-Succinyl-L-homoserine + H2O <=> 2-Oxobutanoate + Succinate + Ammonia (R00999, EC 2.5.1.48). Catalysed by cystathionine gamma-synthase: metB.
- O-Succinyl-L-homoserine <=> L-Homocysteine. O-Succinyl-L-homoserine + Hydrogen sulfide <=> L-Homocysteine + Succinate (R01288, EC 2.5.1.48). Catalysed by cystathionine gamma-synthase: metB.
- Indole-3-acetaldehyde <=> Indole-3-acetate. Indole-3-acetaldehyde + NAD+ + H2O <=> Indole-3-acetate + NADH + H+ (R02678, EC 1.2.1.3). Catalysed by aldehyde dehydrogenase (NAD+): SLIV_03580, SLIV_13810, SLIV_20670, SLIV_29210.
- (Indol-3-yl)acetamide <=> Indole-3-acetate. (Indol-3-yl)acetamide + H2O <=> Indole-3-acetate + Ammonia (R03096, EC 3.5.1.4). Catalysed by amidase: SLIV_01310, SLIV_06435.
- Phenylacetyl-CoA <=> Phenylacetic acid. Phenylacetyl-CoA + H2O <=> Phenylacetic acid + CoA (R09840, EC 3.1.2.-). Catalysed by acyl-CoA thioesterase: SLIV_01960.
- L-Formylkynurenine <=> Formylanthranilate. L-Formylkynurenine + H2O <=> Formylanthranilate + L-Alanine (R03936, EC 3.7.1.3). Catalysed by kynureninase: kynU.
- Anthranilate <=> L-Kynurenine. L-Kynurenine + H2O <=> Anthranilate + L-Alanine (R00987, EC 3.7.1.3). Catalysed by kynureninase: kynU.

The pathway described above: Metabolic pathways - Streptomyces lividans
KEGG pathway slv01100
